One subsystem of AAA041L13 (celawson87/reverseEcology), a genome-scale metabolic model of an organism or community that the file does not name: 12 reactions and 12 genes.
The model file names no subsystems; reactions are grouped by the subsystem or pathway that their identifiers have in BiGG, VMH, KEGG or MetaCyc, so a group may be only a fragment of its pathway.

1. L-Proline:NAD+ 5-oxidoreductase, EC 1.5.1.2
   NAD + L-Proline <=> NADH + H+ + 1-Pyrroline-5-carboxylate  (cytosol)
   Genes: AAA041L13_CDS_2746

2. L-Proline:NADP+ 5-oxidoreductase, EC 1.5.1.2
   NADP + L-Proline <=> NADPH + H+ + 1-Pyrroline-5-carboxylate  (cytosol)
   Genes: AAA041L13_CDS_2746

3. N2-Acetyl-L-ornithine:2-oxoglutarate aminotransferase, EC 2.6.1.11
   2-Oxoglutarate + N-Acetylornithine <=> L-Glutamate + 2-Acetamido-5-oxopentanoate  (cytosol)
   Genes: AAA041L13_CDS_2071

4. ATP:L-glutamate 5-phosphotransferase, EC 2.7.2.11
   ATP + L-Glutamate + H+ <=> ADP + L-Glutamyl 5-phosphate  (cytosol)
   Genes: AAA041L13_CDS_1721

5. L-Glutamate-5-semialdehyde:NADP+ 5-oxidoreductase (phosphorylationg), EC 1.2.1.41
   NADPH + L-Glutamyl 5-phosphate => NADP + Phosphate + L-Glutamate5-semialdehyde  (cytosol)
   Genes: AAA041L13_CDS_2672

6. Acetyl-CoA:L-glutamate N-acetyltransferase, EC 2.3.1.1
   Acetyl-CoA + L-Glutamate => CoA + H+ + N-Acetyl-L-glutamate  (cytosol)
   Genes: AAA041L13_CDS_2073 or AAA041L13_CDS_2282

7. N2-Acetyl-L-ornithine:L-glutamate N-acetyltransferase, EC 2.3.1.35
   L-Glutamate + N-Acetylornithine <=> Ornithine + N-Acetyl-L-glutamate  (cytosol)
   Genes: AAA041L13_CDS_2073

8. Carbamoyl-phosphate:L-ornithine carbamoyltransferase, EC 2.1.3.3
   Ornithine + Carbamoylphosphate => Phosphate + 2 H+ + Citrulline  (cytosol)
   Genes: AAA041L13_CDS_2458

9. ATP:N-acetyl-L-glutamate 5-phosphotransferase, EC 2.7.2.8
   ATP + H+ + N-Acetyl-L-glutamate <=> ADP + n-acetylglutamyl-phosphate  (cytosol)
   Genes: AAA041L13_CDS_2072

10. N-Acetyl-L-glutamate-5-semialdehyde:NADP+ 5-oxidoreductase, EC 1.2.1.38
   NADPH + n-acetylglutamyl-phosphate => NADP + Phosphate + 2-Acetamido-5-oxopentanoate  (cytosol)
   Genes: AAA041L13_CDS_2074

11. 4-Aminobutyraldehyde:NAD+ oxidoreductase, EC 1.2.1.3
   H2O + NADP + 4-Aminobutanal => NADPH + 2 H+ + GABA  (cytosol)
   Genes: AAA041L13_CDS_1629 or AAA041L13_CDS_1628

12. 4-aminobutanal:NAD+ 1-oxidoreductase, EC 1.2.1.-, 1.2.1.19, 1.2.1.3
   H2O + NAD + 4-Aminobutanal => NADH + 2 H+ + GABA  (cytosol)
   Genes: AAA041L13_CDS_2363 or (AAA041L13_CDS_1629 or AAA041L13_CDS_1628)

Subsystem: Arginine and proline metabolism